Sulfur cycle - Lathyrus oleraceus (garden pea)
KEGG pathway psat01320
Organism: Lathyrus oleraceus (garden pea) (Eukaryotes > Plants > Eudicots > Pea family)
Projected from a reference pathway through KEGG orthologs, so not all of it need apply to this organism.
Class: Pathway map

Assimilatory sulfate reduction, plants, sulfate => H2S (module M00987, complete in this genome)
Step 1: Sulfate => Adenylyl sulfate. ATP + Sulfate <=> Diphosphate + Adenylyl sulfate (R00529, EC 2.7.7.4). Catalysed by 3'-phosphoadenosine 5'-phosphosulfate synthase: 127093101, 127120746.
Step 2: Adenylyl sulfate => Sulfite. AMP + Sulfite + Glutathione disulfide <=> Adenylyl sulfate + 2 Glutathione (R05717, EC 1.8.4.9). Catalysed by adenylyl-sulfate reductase (glutathione): 127077889, 127138358.
Step 3: Sulfite => Hydrogen sulfide. Hydrogen sulfide + 6 Oxidized ferredoxin + 3 H2O <=> Sulfite + 6 Reduced ferredoxin + 6 H+ (R00859, EC 1.8.7.1). Catalysed by sulfite reductase (ferredoxin): 127100749, 127103103.

Further reactions
- Adenylyl sulfate => 3'-Phosphoadenylyl sulfate. ATP + Adenylyl sulfate <=> ADP + 3'-Phosphoadenylyl sulfate (R00509, EC 2.7.1.25). Catalysed by adenylylsulfate kinase: 127074363, 127120482, 127126642; 3'-phosphoadenosine 5'-phosphosulfate synthase: 127093101, 127120746.
- Hydrogen sulfide => L-Cysteine. O-Acetyl-L-serine + Hydrogen sulfide <=> L-Cysteine + Acetate (R00897, EC 2.5.1.47). Catalysed by cysteine synthase: 127076808, 127095019, 127096649, 127097430, 127097431, 127107097, 127107099, 127107100, 127107101, 127117588, 127127349, 127134086; L-3-cyanoalanine synthase/ cysteine synthase: 127127069.

Modules complete in this genome
- Cysteine biosynthesis, serine => cysteine (M00021)
- Assimilatory sulfate reduction, plants, sulfate => H2S (M00987)
